Cardiolipin Biosynthesis CL(i-13:0/a-15:0/i-19:0/20:0) (SMP0364795)

Organism: Homo sapiens
Category: Metabolite Pathway / Metabolic

Reactions among these elements
1. Dihydroxyacetone phosphate + NADH => Glycerol 3-phosphate + NAD; catalyst: Glycerol-3-phosphate dehydrogenase [NAD(+)], cytoplasmic (GPD1)
2. Isotridecanoyl-CoA + Glycerol 3-phosphate => Coenzyme A + LysoPA(i-13:0/0:0); catalyst: Glycerol-3-phosphate acyltransferase (GPAM)
3. LysoPA(i-13:0/0:0) + Anteisopentadecanoyl-CoA => PA(i-13:0/a-15:0) + Coenzyme A; catalyst: 1-Acyl-sn-glycerol-3-phosphate acyltransferase epsilon (AGPAT5)
4. Cytidine triphosphate + PA(i-13:0/a-15:0) => Pyrophosphate + CDP-DG(i-13:0/a-15:0); catalyst: Phosphatidate cytidylyltransferase 2 (CDS2)
5. CDP-DG(i-13:0/a-15:0) + Glycerol 3-phosphate => PGP(i-13:0/a-15:0) + Cytidine monophosphate; catalyst: CDP-diacylglycerol--glycerol-3-phosphate 3-phosphatidyltransferase, mitochondrial (PGS1)

Proteins
Glycerol-3-phosphate dehydrogenase [NAD(+)], cytoplasmic (GPD1, P21695); 1-Acyl-sn-glycerol-3-phosphate acyltransferase epsilon (AGPAT5, Q9NUQ2); Phosphatidate cytidylyltransferase 2 (CDS2, O95674); CDP-diacylglycerol--glycerol-3-phosphate 3-phosphatidyltransferase, mitochondrial (PGS1, Q32NB8); Phosphatidylglycerophosphatase and protein-tyrosine phosphatase 1 (PTPMT1, Q8WUK0); Cardiolipin synthase (CRLS1, Q9UJA2); Glycerol-3-phosphate acyltransferase

Genes in the diagram
GPAM

Metabolites
Anteisopentadecanoyl-CoA; CDP-DG(i-13:0/a-15:0); Coenzyme A; Cytidine monophosphate; Cytidine triphosphate; Dihydroxyacetone phosphate; Glycerol 3-phosphate; Hydrogen Ion; Isotridecanoyl-CoA; LysoPA(i-13:0/0:0); NAD; NADH; PA(i-13:0/a-15:0); PG(16:0/16:0); PGP(i-13:0/a-15:0); Phosphate; Pyrophosphate; Water

Description
Cardiolipin (CL) is an important component of the inner mitochondrial membrane where it constitutes about 20% of the total lipid composition. It is essential for the optimal function of numerous enzymes that are involved in mitochondrial energy metabolism (Wikipedia). Cardiolipin biosynthesis occurs mainly in the mitochondria, but there also exists an alternative synthesis route for CDP-diacylglycerol that takes place in the endoplasmic reticulum. This second route may supplement this pathway. All membrane-localized enzymes are coloured dark green in the image. First, dihydroxyacetone phosphate (or glycerone phosphate) from glycolysis is used by the cytosolic enzyme glycerol-3-phosphate dehydrogenase [NAD(+)] to synthesize sn-glycerol 3-phosphate. Second, the mitochondrial outer membrane enzyme glycerol-3-phosphate acyltransferase esterifies an acyl-group to the sn-1 position of sn-glycerol 3-phosphate to form 1-acyl-sn-glycerol 3-phosphate (lysophosphatidic acid or LPA). Third, the enzyme 1-acyl-sn-glycerol-3-phosphate acyltransferase converts LPA into phosphatidic acid (PA or 1,2-diacyl-sn-glycerol 3-phosphate) by esterifying an acyl-group to the sn-2 position of the glycerol backbone. PA is then transferred to the inner mitochondrial membrane to continue cardiolipin synthesis. Fourth, magnesium-dependent phosphatidate cytidylyltransferase catalyzes the conversion of PA into CDP-diacylglycerol. Fifth, CDP-diacylglycerol--glycerol-3-phosphate 3-phosphatidyltransferase synthesizes phosphatidylglycerophosphate (PGP). Sixth, phosphatidylglycerophosphatase and protein-tyrosine phosphatase dephosphorylates PGP to form phosphatidylglycerol (PG). Last, cardiolipin synthase catalyzes the synthesis of cardiolipin by transferring a phosphatidyl group from a second CDP-diacylglycerol to PG. It requires a divalent metal cation cofactor.

References
PMID 16678169, PMID 21173190, PMID 22409430, PMID 16460752, PMID 24549054, PMID 7772607, PMID 14702039, PMID 17974005